Fatty acid activation (endoplasmic reticular) in Homo sapiens
Subsystem of model_modified (SysBioChalmers/EnzymeConstrained_humanModels), a genome-scale metabolic model of Homo sapiens. It holds 55 reactions and 10 genes.

1. Long-Chain-Fatty-Acid Coenzyme A Ligase, EC 6.2.1.3
   AMP + lauroyl-CoA + PPi <=> ATP + CoA + lauric acid  (endoplasmic reticulum)
   Genes: ACSL4 or ACSBG1 or ACSL3 or ACSBG2 or SLC27A2 or ACSL1 or ACSL6 or ACSL5

2. Long-Chain-Fatty-Acid Coenzyme A Ligase, EC 6.2.1.3
   AMP + PPi + tridecanoyl-CoA <=> ATP + CoA + tridecylic acid  (endoplasmic reticulum)
   Genes: ACSL4 or ACSBG1 or ACSL3 or ACSBG2 or SLC27A2 or ACSL1 or ACSL6 or ACSL5

3. Long-Chain-Fatty-Acid Coenzyme A Ligase, EC 6.2.1.3
   AMP + myristoyl-CoA + PPi <=> ATP + CoA + myristic acid  (endoplasmic reticulum)
   Genes: ACSL4 or ACSBG1 or ACSL3 or ACSBG2 or SLC27A2 or ACSL1 or ACSL6 or ACSL5

4. Long-Chain-Fatty-Acid Coenzyme A Ligase, EC 6.2.1.3
   5-tetradecenoyl-CoA + AMP + PPi <=> ATP + CoA + physeteric acid  (endoplasmic reticulum)
   Genes: ACSL4 or ACSBG1 or ACSL3 or ACSBG2 or SLC27A2 or ACSL1 or ACSL6 or ACSL5

5. Long-Chain-Fatty-Acid Coenzyme A Ligase, EC 6.2.1.3
   (9E)-tetradecenoic acid + ATP + CoA <=> (9E)-tetradecenoyl-CoA + AMP + PPi  (endoplasmic reticulum)
   Genes: ACSL4 or ACSBG1 or ACSL3 or ACSBG2 or SLC27A2 or ACSL1 or ACSL6 or ACSL5

6. Long-Chain-Fatty-Acid Coenzyme A Ligase, EC 6.2.1.3
   (7Z)-tetradecenoic acid + ATP + CoA <=> (7Z)-tetradecenoyl-CoA + AMP + PPi  (endoplasmic reticulum)
   Genes: ACSL4 or ACSBG1 or ACSL3 or ACSBG2 or SLC27A2 or ACSL1 or ACSL6 or ACSL5

7. Long-Chain-Fatty-Acid Coenzyme A Ligase, EC 6.2.1.3
   AMP + pentadecanoyl-CoA + PPi <=> ATP + CoA + pentadecylic acid  (endoplasmic reticulum)
   Genes: ACSL4 or ACSBG1 or ACSL3 or ACSBG2 or SLC27A2 or ACSL1 or ACSL6 or ACSL5

8. HMR_2949, EC 6.2.1.3
   AMP + palmitoyl-CoA + PPi <=> ATP + CoA + palmitate  (endoplasmic reticulum)
   Genes: ACSL4 or ACSBG1 or ACSL3 or ACSBG2 or SLC27A2 or ACSL1 or ACSL6 or ACSL5

9. Long-Chain-Fatty-Acid Coenzyme A Ligase, EC 6.2.1.3
   7-hexadecenoyl-CoA + AMP + PPi <=> 7-palmitoleic acid + ATP + CoA  (endoplasmic reticulum)
   Genes: ACSL4 or ACSBG1 or ACSL3 or ACSBG2 or SLC27A2 or ACSL1 or ACSL6 or ACSL5

10. HMR_2952, EC 6.2.1.3
   AMP + palmitoleoyl-CoA + PPi <=> ATP + CoA + palmitolate  (endoplasmic reticulum)
   Genes: ACSL4 or ACSBG1 or ACSL3 or ACSBG2 or SLC27A2 or ACSL1 or ACSL6 or ACSL5

11. Long-Chain-Fatty-Acid Coenzyme A Ligase, EC 6.2.1.3
   AMP + heptadecanoyl-CoA + PPi <=> ATP + CoA + margaric acid  (endoplasmic reticulum)
   Genes: ACSL4 or ACSBG1 or ACSL3 or ACSBG2 or SLC27A2 or ACSL1 or ACSL6 or ACSL5

12. Long-Chain-Fatty-Acid Coenzyme A Ligase, EC 6.2.1.3
   (10Z)-heptadecenoic acid + ATP + CoA <=> (10Z)-heptadecenoyl-CoA + AMP + PPi  (endoplasmic reticulum)
   Genes: ACSL4 or ACSBG1 or ACSL3 or ACSBG2 or SLC27A2 or ACSL1 or ACSL6 or ACSL5

13. Long-Chain-Fatty-Acid Coenzyme A Ligase, EC 6.2.1.3
   9-heptadecenoyl-CoA + AMP + PPi <=> 9-heptadecylenic acid + ATP + CoA  (endoplasmic reticulum)
   Genes: ACSL4 or ACSBG1 or ACSL3 or ACSBG2 or SLC27A2 or ACSL1 or ACSL6 or ACSL5

14. Long-Chain-Fatty-Acid Coenzyme A Ligase, EC 6.2.1.3
   AMP + PPi + stearoyl-CoA <=> ATP + CoA + stearate  (endoplasmic reticulum)
   Genes: ACSL4 or ACSBG1 or ACOT2 or ACSL3 or ACSBG2 or SLC27A2 or ACSL1 or ACSL6 or ACOT4 or ACSL5

15. HMR_2959, EC 6.2.1.3
   ATP + CoA + oleate => AMP + oleoyl-CoA + PPi  (endoplasmic reticulum)
   Genes: ACSL4 or ACSBG1 or ACSL3 or ACSBG2 or SLC27A2 or ACSL1 or ACSL6 or ACSL5

16. Long-Chain-Fatty-Acid Coenzyme A Ligase, EC 6.2.1.3
   (9E)-octadecenoyl-CoA + AMP + PPi <=> ATP + CoA + elaidate  (endoplasmic reticulum)
   Genes: ACSL4 or ACSBG1 or ACSL3 or ACSBG2 or SLC27A2 or ACSL1 or ACSL6 or ACSL5

17. Long-Chain-Fatty-Acid Coenzyme A Ligase, EC 6.2.1.3
   (13Z)-octadecenoic acid + ATP + CoA <=> (13Z)-octadecenoyl-CoA + AMP + PPi  (endoplasmic reticulum)
   Genes: ACSL4 or ACSBG1 or ACSL3 or ACSBG2 or SLC27A2 or ACSL1 or ACSL6 or ACSL5

18. Long-Chain-Fatty-Acid Coenzyme A Ligase, EC 6.2.1.3
   AMP + cis-vaccenoyl-CoA + PPi <=> ATP + cis-vaccenic acid + CoA  (endoplasmic reticulum)
   Genes: ACSL4 or ACSBG1 or ACSL3 or ACSBG2 or SLC27A2 or ACSL1 or ACSL6 or ACSL5

19. Long-Chain-Fatty-Acid Coenzyme A Ligase, EC 6.2.1.3
   (6Z,9Z)-octadecadienoic acid + ATP + CoA <=> (6Z,9Z)-octadecadienoyl-CoA + AMP + PPi  (endoplasmic reticulum)
   Genes: ACSL4 or ACSBG1 or ACSL3 or ACSBG2 or SLC27A2 or ACSL1 or ACSL6 or ACSL5

20. Long-Chain-Fatty-Acid Coenzyme A Ligase, EC 6.2.1.3
   AMP + nonadecanoyl-CoA + PPi <=> ATP + CoA + nonadecylic acid  (endoplasmic reticulum)
   Genes: ACSL4 or ACSBG1 or ACSL3 or ACSBG2 or SLC27A2 or ACSL1 or ACSL6 or ACSL5

21. Long-Chain-Fatty-Acid Coenzyme A Ligase, EC 6.2.1.3
   AMP + eicosanoyl-CoA + PPi <=> ATP + CoA + eicosanoate  (endoplasmic reticulum)
   Genes: ACSL4 or ACSBG1 or ACSL3 or ACSBG2 or SLC27A2 or ACSL1 or ACSL6 or ACSL5

22. Long-Chain-Fatty-Acid Coenzyme A Ligase, EC 6.2.1.3
   (11Z)-eicosenoyl-CoA + AMP + PPi <=> ATP + cis-gondoic acid + CoA  (endoplasmic reticulum)
   Genes: ACSL4 or ACSBG1 or ACSL3 or ACSBG2 or SLC27A2 or ACSL1 or ACSL6 or ACSL5

23. Long-Chain-Fatty-Acid Coenzyme A Ligase, EC 6.2.1.3
   (13Z)-eicosenoic acid + ATP + CoA <=> (13Z)-eicosenoyl-CoA + AMP + PPi  (endoplasmic reticulum)
   Genes: ACSL4 or ACSBG1 or ACSL3 or ACSBG2 or SLC27A2 or ACSL1 or ACSL6 or ACSL5

24. Long-Chain-Fatty-Acid Coenzyme A Ligase, EC 6.2.1.3
   9-eicosenoic acid + ATP + CoA <=> 9-eicosenoyl-CoA + AMP + PPi  (endoplasmic reticulum)
   Genes: ACSL4 or ACSBG1 or ACSL3 or ACSBG2 or SLC27A2 or ACSL1 or ACSL6 or ACSL5

25. Long-Chain-Fatty-Acid Coenzyme A Ligase, EC 6.2.1.3
   (8Z,11Z)-eicosadienoyl-CoA + AMP + PPi <=> 8,11-eicosadienoic acid + ATP + CoA  (endoplasmic reticulum)
   Genes: ACSL4 or ACSBG1 or ACSL3 or ACSBG2 or SLC27A2 or ACSL1 or ACSL6 or ACSL5

26. Long-Chain-Fatty-Acid Coenzyme A Ligase, EC 6.2.1.3
   (5Z,8Z,11Z)-eicosatrienoyl-CoA + AMP + PPi <=> ATP + CoA + mead acid  (endoplasmic reticulum)
   Genes: ACSL4 or ACSBG1 or ACSL3 or ACSBG2 or SLC27A2 or ACSL1 or ACSL6 or ACSL5

27. Long-Chain-Fatty-Acid Coenzyme A Ligase, EC 6.2.1.3
   AMP + heneicosanoyl-CoA + PPi <=> ATP + CoA + henicosanoic acid  (endoplasmic reticulum)
   Genes: ACSL4 or ACSBG1 or ACSL3 or ACSBG2 or SLC27A2 or ACSL1 or ACSL6 or ACSL5

28. Long-Chain-Fatty-Acid Coenzyme A Ligase, EC 6.2.1.3
   AMP + docosanoyl-CoA + PPi <=> ATP + behenic acid + CoA  (endoplasmic reticulum)
   Genes: ACSL4 or ACSBG1 or ACSL3 or ACSBG2 or SLC27A2 or ACSL1 or ACSL6 or ACSL5

29. Long-Chain-Fatty-Acid Coenzyme A Ligase, EC 6.2.1.3
   (13Z)-docosenoyl-CoA + AMP + PPi <=> ATP + cis-erucic acid + CoA  (endoplasmic reticulum)
   Genes: ACSL4 or ACSBG1 or ACSL3 or ACSBG2 or SLC27A2 or ACSL1 or ACSL6 or ACSL5

30. Long-Chain-Fatty-Acid Coenzyme A Ligase, EC 6.2.1.3
   (11Z)-docosenoyl-CoA + AMP + PPi <=> ATP + cis-cetoleic acid + CoA  (endoplasmic reticulum)
   Genes: ACSL4 or ACSBG1 or ACSL3 or ACSBG2 or SLC27A2 or ACSL1 or ACSL6 or ACSL5

31. Long-Chain-Fatty-Acid Coenzyme A Ligase, EC 6.2.1.3
   AMP + PPi + tricosanoyl-CoA <=> ATP + CoA + tricosanoic acid  (endoplasmic reticulum)
   Genes: ACSL4 or ACSBG1 or ACSL3 or ACSBG2 or SLC27A2 or ACSL1 or ACSL6 or ACSL5

32. Long-Chain-Fatty-Acid Coenzyme A Ligase, EC 6.2.1.3
   AMP + PPi + tetracosanoyl-CoA <=> ATP + CoA + lignocerate  (endoplasmic reticulum)
   Genes: ACSL4 or ACSBG1 or ACSL3 or ACSBG2 or SLC27A2 or ACSL1 or ACSL6 or ACSL5

33. Long-Chain-Fatty-Acid Coenzyme A Ligase, EC 6.2.1.3
   (15Z)-tetracosenoyl-CoA + AMP + PPi <=> ATP + CoA + nervonic acid  (endoplasmic reticulum)
   Genes: ACSL4 or ACSBG1 or ACSL3 or ACSBG2 or SLC27A2 or ACSL1 or ACSL6 or ACSL5

34. Long-Chain-Fatty-Acid Coenzyme A Ligase, EC 6.2.1.3
   AMP + hexacosanoyl-CoA + PPi <=> ATP + cerotic acid + CoA  (endoplasmic reticulum)
   Genes: ACSL4 or ACSBG1 or ACSL3 or ACSBG2 or SLC27A2 or ACSL1 or ACSL6 or ACSL5

35. Long-Chain-Fatty-Acid Coenzyme A Ligase, EC 6.2.1.3
   AMP + hexacosenoyl-CoA + PPi <=> ATP + CoA + ximenic acid  (endoplasmic reticulum)
   Genes: ACSL4 or ACSBG1 or ACSL3 or ACSBG2 or SLC27A2 or ACSL1 or ACSL6 or ACSL5

36. HMR_2981, EC 6.2.1.3
   AMP + linolenoyl-CoA + PPi <=> ATP + CoA + linolenate  (endoplasmic reticulum)
   Genes: ACSL4 or ACSBG1 or ACSL3 or ACSBG2 or SLC27A2 or ACSL1 or ACSL6 or ACSL5

37. Long-Chain-Fatty-Acid Coenzyme A Ligase, EC 6.2.1.3
   (6Z,9Z,12Z,15Z)-octadecatetraenoyl-CoA + AMP + PPi <=> ATP + CoA + stearidonic acid  (endoplasmic reticulum)
   Genes: ACSL4 or ACSBG1 or ACSL3 or ACSBG2 or SLC27A2 or ACSL1 or ACSL6 or ACSL5

38. Long-Chain-Fatty-Acid Coenzyme A Ligase, EC 6.2.1.3
   (8Z,11Z,14Z,17Z)-eicosatetraenoyl-CoA + AMP + PPi <=> ATP + CoA + omega-3-arachidonic acid  (endoplasmic reticulum)
   Genes: ACSL4 or ACSBG1 or ACSL3 or ACSBG2 or SLC27A2 or ACSL1 or ACSL6 or ACSL5

39. HMR_2984, EC 6.2.1.3
   (5Z,8Z,11Z,14Z,17Z)-eicosapentaenoyl-CoA + AMP + PPi <=> ATP + CoA + EPA  (endoplasmic reticulum)
   Genes: ACSL4 or ACSBG1 or ACSL3 or ACSBG2 or SLC27A2 or ACSL1 or ACSL6 or ACSL5

40. Long-Chain-Fatty-Acid Coenzyme A Ligase, EC 6.2.1.3
   (7Z,10Z,13Z,16Z,19Z)-docosapentaenoyl-CoA + AMP + PPi <=> ATP + CoA + DPA  (endoplasmic reticulum)
   Genes: ACSL4 or ACSBG1 or ACSL3 or ACSBG2 or SLC27A2 or ACSL1 or ACSL6 or ACSL5

41. Long-Chain-Fatty-Acid Coenzyme A Ligase, EC 6.2.1.3
   (9Z,12Z,15Z,18Z,21Z)-TPA + ATP + CoA <=> (9Z,12Z,15Z,18Z,21Z)-tetracosapentaenoyl-CoA + AMP + PPi  (endoplasmic reticulum)
   Genes: ACSL4 or ACSBG1 or ACSL3 or ACSBG2 or SLC27A2 or ACSL1 or ACSL6 or ACSL5

42. HMR_2987, EC 6.2.1.3
   (6Z,9Z,12Z,15Z,18Z,21Z)-THA + ATP + CoA <=> (6Z,9Z,12Z,15Z,18Z,21Z)-tetracosahexaenoyl-CoA + AMP + PPi  (endoplasmic reticulum)
   Genes: ACSL4 or ACSBG1 or ACSL3 or ACSBG2 or SLC27A2 or ACSL1 or ACSL6 or ACSL5

43. Long-Chain-Fatty-Acid Coenzyme A Ligase, EC 6.2.1.3
   (4Z,7Z,10Z,13Z,16Z,19Z)-docosahexaenoyl-CoA + AMP + PPi <=> ATP + CoA + DHA  (endoplasmic reticulum)
   Genes: ACSL4 or ACSBG1 or ACSL3 or ACSBG2 or SLC27A2 or ACSL1 or ACSL6 or ACSL5

44. Long-Chain-Fatty-Acid Coenzyme A Ligase, EC 6.2.1.3
   (11Z,14Z,17Z)-eicosatrienoic acid + ATP + CoA <=> (11Z,14Z,17Z)-eicosatrienoyl-CoA + AMP + PPi  (endoplasmic reticulum)
   Genes: ACSL4 or ACSBG1 or ACSL3 or ACSBG2 or SLC27A2 or ACSL1 or ACSL6 or ACSL5

45. Long-Chain-Fatty-Acid Coenzyme A Ligase, EC 6.2.1.3
   13,16,19-docosatrienoic acid + ATP + CoA <=> 13,16,19-docosatrienoyl-CoA + AMP + PPi  (endoplasmic reticulum)
   Genes: ACSL4 or ACSBG1 or ACSL3 or ACSBG2 or SLC27A2 or ACSL1 or ACSL6 or ACSL5

46. HMR_2991, EC 6.2.1.3
   AMP + linoleoyl-CoA + PPi <=> ATP + CoA + linoleate  (endoplasmic reticulum)
   Genes: ACSL4 or ACSBG1 or ACSL3 or ACSBG2 or SLC27A2 or ACSL1 or ACSL6 or ACSL5

47. HMR_2992, EC 6.2.1.3
   AMP + gamma-linolenoyl-CoA + PPi <=> ATP + CoA + gamma-linolenate  (endoplasmic reticulum)
   Genes: ACSL4 or ACSBG1 or ACSL3 or ACSBG2 or SLC27A2 or ACSL1 or ACSL6 or ACSL5

48. Long-Chain-Fatty-Acid Coenzyme A Ligase, EC 6.2.1.3
   AMP + dihomo-gamma-linolenoyl-CoA + PPi <=> ATP + CoA + dihomo-gamma-linolenate  (endoplasmic reticulum)
   Genes: ACSL4 or ACSBG1 or ACSL3 or ACSBG2 or SLC27A2 or ACSL1 or ACSL6 or ACSL5

49. HMR_2996, EC 6.2.1.3
   AMP + arachidonyl-CoA + PPi <=> arachidonate + ATP + CoA  (endoplasmic reticulum)
   Genes: ACSL4 or ACSBG1 or ACSL3 or ACSBG2 or SLC27A2 or ACSL1 or ACSL6 or ACSL5

50. Long-Chain-Fatty-Acid Coenzyme A Ligase, EC 6.2.1.3
   (7Z,10Z,13Z,16Z)-docosatetraenoyl-CoA + AMP + PPi <=> adrenic acid + ATP + CoA  (endoplasmic reticulum)
   Genes: ACSL4 or ACSBG1 or ACSL3 or ACSBG2 or SLC27A2 or ACSL1 or ACSL6 or ACSL5

51. Long-Chain-Fatty-Acid Coenzyme A Ligase, EC 6.2.1.3
   (9Z,12Z,15Z,18Z)-TTA + ATP + CoA <=> (9Z,12Z,15Z,18Z)-tetracosatetraenoyl-CoA + AMP + PPi  (endoplasmic reticulum)
   Genes: ACSL4 or ACSBG1 or ACSL3 or ACSBG2 or SLC27A2 or ACSL1 or ACSL6 or ACSL5

52. HMR_3000, EC 6.2.1.3
   (6Z,9Z,12Z,15Z,18Z)-TPA + ATP + CoA <=> (6Z,9Z,12Z,15Z,18Z)-tetracosapentaenoyl-CoA + AMP + PPi  (endoplasmic reticulum)
   Genes: ACSL4 or ACSBG1 or ACSL3 or ACSBG2 or SLC27A2 or ACSL1 or ACSL6 or ACSL5

53. Long-Chain-Fatty-Acid Coenzyme A Ligase, EC 6.2.1.3
   (4Z,7Z,10Z,13Z,16Z)-DPA + ATP + CoA <=> (4Z,7Z,10Z,13Z,16Z)-docosapentaenoyl-CoA + AMP + PPi  (endoplasmic reticulum)
   Genes: ACSL4 or ACSBG1 or ACSL3 or ACSBG2 or SLC27A2 or ACSL1 or ACSL6 or ACSL5

54. Long-Chain-Fatty-Acid Coenzyme A Ligase, EC 6.2.1.3
   (11Z,14Z)-eicosadienoic acid + ATP + CoA <=> (11Z,14Z)-eicosadienoyl-CoA + AMP + PPi  (endoplasmic reticulum)
   Genes: ACSL4 or ACSBG1 or ACSL3 or ACSBG2 or SLC27A2 or ACSL1 or ACSL6 or ACSL5

55. Long-Chain-Fatty-Acid Coenzyme A Ligase, EC 6.2.1.3
   (13Z,16Z)-docosadienoic acid + ATP + CoA <=> (13Z,16Z)-docosadienoyl-CoA + AMP + PPi  (endoplasmic reticulum)
   Genes: ACSL4 or ACSBG1 or ACSL3 or ACSBG2 or SLC27A2 or ACSL1 or ACSL6 or ACSL5